One subsystem of AGORA 1.03 Bifidobacterium longum DJO10A, a genome-scale metabolic model of Bifidobacterium longum DJO10A: 13 reactions and 15 genes.

1. 5-deoxyadenosine nuclosidase
   5-Deoxyadenosine + H2O → 5-deoxyribose + Adenine  (cytosol)

2. N-acetylornithine carbamoyltransferase
   N(2)-acetyl-L-ornithine + Carbamoyl phosphate → N-Acetyl-L-citrulline + phosphate  (cytosol)
   Genes: 6666666.58915.peg.847

3. Trans-aconitate methyltransferase, EC 2.1.1.144
   trans-Aconitate + S-Adenosyl-L-methionine → E-3-carboxy-2-pentenedioate 6-methyl ester + S-Adenosyl-L-homocysteine  (cytosol)
   Genes: 6666666.58915.peg.97

4. acetylornithine transaminase, EC 2.6.1.11
   N(2)-acetyl-L-ornithine + 2-Oxoglutarate ⇌ 2-acetamido-5-oxopentanoate + L-glutamate(1-)  (cytosol)
   Genes: 6666666.58915.peg.848

5. glutamate 5-kinase, EC 2.7.2.11
   ATP + L-glutamate(1-) → ADP + L-Glutamate 5-phosphate  (cytosol)
   Genes: 6666666.58915.peg.1677

6. Glutamate-5-semialdehyde dehydrogenase, reversible
   L-Glutamate 5-phosphate + H+ + NADPH ⇌ L-Glutamate 5-semialdehyde + NADP+ + phosphate  (cytosol)
   Genes: 6666666.58915.peg.819

7. ornithine transacetylase, EC 2.3.1.35
   N(2)-acetyl-L-ornithine + L-glutamate(1-) ⇌ N-acetyl-L-glutamate(2-) + Ornithine  (cytosol)
   Genes: 205913.11.peg.19 or 6666666.58915.peg.850

8. acetylglutamate kinase, EC 2.7.2.8
   N-acetyl-L-glutamate(2-) + ATP → N-acetyl-L-gamma-glutamyl phosphate(3-) + ADP  (cytosol)
   Genes: 6666666.58915.peg.849

9. Adenosylmethionine decarboxylase
   S-Adenosyl-L-methionine + H+ ⇌ S-Adenosylmethioninamine + CO2  (cytosol)

10. L-Erythro-4-Hydroxyglutamate:2-Oxoglutarate Aminotransferase, EC 2.6.1.23
   2-Oxoglutarate + erythro-4-hydroxy-L-glutamate(1-) → 4-hydroxy-2-oxoglutarate(2-) + L-glutamate(1-)  (cytosol)
   Genes: 6666666.58915.peg.550 or 6666666.58915.peg.464 or 6666666.58915.peg.1473 or 6666666.58915.peg.1678 or 6666666.58915.peg.1467

11. methylthioadenosine nucleosidase, EC 3.2.2.16, 3.2.2.9
   5-Methylthioadenosine + H2O → 5-Methylthio-D-ribose + Adenine  (cytosol)
   Genes: 6666666.58915.peg.1115 and 6666666.58915.peg.1115

12. L-ProlineNADP+ 5-oxidoreductase
   NADP+ + L-proline ⇌ 1-Pyrroline-5-carboxylate + 2 H+ + NADPH  (cytosol)
   Genes: 6666666.58915.peg.704

13. L-ProlineNAD+ 5-Oxidoreductase, EC 1.5.1.2, 1.5.99.8
   NAD+ + L-proline → 1-Pyrroline-5-carboxylate + 2 H+ + NADH  (cytosol)
   Genes: 6666666.58915.peg.704

Subsystem: Arginine and proline metabolism